One subsystem of SRR9206137.asm1 (Gibbons-Lab/2021_microbiome_course_data), a genome-scale metabolic model of an organism or community that the file does not name: 3 reactions and 4 genes.
The model file names no subsystems; reactions are grouped by the subsystem or pathway that their identifiers have in BiGG, VMH, KEGG or MetaCyc, so a group may be only a fragment of its pathway.

1. Aminoacetaldehyde oxidation
   Aminoacetaldehyde + H2O + NAD+ ⇌ Glycine + 2 H+ + NADH  (cytosol)
   Genes: k141_63_13

2. Adenosine 5'-phosphosulfate reductase;, EC 1.8.4.10
   Adenosine 5'-phosphosulfate + Reduced thioredoxin → AMP + 2 H+ + Sulfite + Oxidized thioredoxin  (cytosol)
   Genes: k141_35_72 or k141_57_20

3. Sulfite reductase (menaquinol) periplasmic
   2 H+ [periplasm] + 3 Menaquinol 8 [cytosol] + Sulfite [periplasm] → 3 H2O [periplasm] + Hydrogen sulfide [periplasm] + 3 Menaquinone 8 [cytosol]
   Genes: k141_65_71

Subsystem: Sulfur metabolism